AGORA2 Lachnospiraceae bacterium 2 1 46FAA: Glycine, serine, alanine, and threonine metabolism
Organism: Lachnospiraceae bacterium 2 1 46FAA
9 reactions and 8 genes.
Reactions are grouped by the subsystem they have in other AGORA2 strains.

- L-aspartate + ATP -> 4-Phospho-L-aspartate + ADP in the cytoplasm. aspartate kinase, irreversible, encoded by Lachnospiraceae_bacterium_2_1_46FAA__.RAST.CDS.1579.
- L-Aspartate 4-semialdehyde + Nicotinamide adenine dinucleotide phosphate + hydrogenphosphate <-> 4-Phospho-L-aspartate + proton + Nicotinamide adenine dinucleotide phosphate - reduced in the cytoplasm. aspartate-semialdehyde dehydrogenase (EC 1.2.1.11), encoded by Lachnospiraceae_bacterium_2_1_46FAA__.RAST.CDS.1087.
- L-serine + 5,6,7,8-Tetrahydrofolate <-> Glycine + Water + 5,10-Methylenetetrahydrofolate in the cytoplasm. Glycine Hydroxymethyltransferase, Reversible (EC 2.1.2.1), encoded by Lachnospiraceae_bacterium_2_1_46FAA__.RAST.CDS.433.
- Acetyl-CoA + Glycine <-> L-2-amino-3-oxobutanoic acid + Coenzyme A in the cytoplasm. glycine C-acetyltransferase (EC 2.3.1.29), encoded by Lachnospiraceae_bacterium_2_1_46FAA__.RAST.CDS.1400.
- L-threonine <-> Acetaldehyde + Glycine in the cytoplasm. Threonine Aldolase (EC 4.1.2.5), encoded by Lachnospiraceae_bacterium_2_1_46FAA__.RAST.CDS.1251.
- L-homoserine + Nicotinamide adenine dinucleotide <-> L-Aspartate 4-semialdehyde + proton + Nicotinamide adenine dinucleotide - reduced in the cytoplasm. homoserine dehydrogenase (NADH) (EC 1.1.1.3), encoded by Lachnospiraceae_bacterium_2_1_46FAA__.RAST.CDS.1580.
- L-homoserine + Nicotinamide adenine dinucleotide phosphate <-> L-Aspartate 4-semialdehyde + proton + Nicotinamide adenine dinucleotide phosphate - reduced in the cytoplasm. homoserine dehydrogenase (NADPH) (EC 1.1.1.3), encoded by Lachnospiraceae_bacterium_2_1_46FAA__.RAST.CDS.1580.
- 3-Phospho-D-glycerate + Nicotinamide adenine dinucleotide <-> 3-phosphonatooxypyruvate(3-) + proton + Nicotinamide adenine dinucleotide - reduced in the cytoplasm. 3-Phospho-D-glycerateNAD+ 2-oxidoreductase (EC 1.1.1.95), encoded by Lachnospiraceae_bacterium_2_1_46FAA__.RAST.CDS.254.
- Nicotinamide adenine dinucleotide + L-threonine -> L-2-amino-3-oxobutanoic acid + proton + Nicotinamide adenine dinucleotide - reduced in the cytoplasm. L-threonine dehydrogenase (EC 1.1.1.103), encoded by Lachnospiraceae_bacterium_2_1_46FAA__.RAST.CDS.1401.